Chloroalkane and chloroalkene degradation in an organism or community that the file does not name
Subsystem of Community_model_SEED_model (cshenry/fba_tools), a genome-scale metabolic model of an organism or community that the file does not name. It holds 5 reactions and 15 genes.
The model file names no subsystems; reactions are grouped by the subsystem or pathway that their identifiers have in BiGG, VMH, KEGG or MetaCyc, so a group may be only a fragment of its pathway.

1. trans 3 Chloro 2 propene 1 ol NAD plus oxidoreductase c1, EC 1.1.1.1
   NAD + trans-3-Chloro-2-propene-1-ol <-> NADH + H+ + 3-Chloroallyl aldehyde  (cytosol_1)
   Genes: CCESR16_IDBA.bin.002.genome.CDS.3536

2. cis 3 chloro 2 propene 1 ol NAD plus oxidoreductase c1, EC 1.1.1.1
   NAD + cis-3-Chloro-2-propene-1-ol <-> NADH + H+ + cis-3-Chloroallyl aldehyde  (cytosol_1)
   Genes: CCESR16_IDBA.bin.002.genome.CDS.3536

3. trans 3 Chloro 2 propene 1 ol NAD plus oxidoreductase c2, EC 1.1.1.1
   NAD + trans-3-Chloro-2-propene-1-ol <-> NADH + H+ + 3-Chloroallyl aldehyde  (cytosol_2)
   Genes: CCESR16_IDBA.bin.001.genome.CDS.1625 or CCESR16_IDBA.bin.001.genome.CDS.2177 or CCESR16_IDBA.bin.001.genome.CDS.543 or CCESR16_IDBA.bin.001.genome.CDS.3260 or CCESR16_IDBA.bin.001.genome.CDS.5595 or CCESR16_IDBA.bin.001.genome.CDS.153

4. cis 3 chloro 2 propene 1 ol NAD plus oxidoreductase c2, EC 1.1.1.1
   NAD + cis-3-Chloro-2-propene-1-ol <-> NADH + H+ + cis-3-Chloroallyl aldehyde  (cytosol_2)
   Genes: CCESR16_IDBA.bin.001.genome.CDS.1625 or CCESR16_IDBA.bin.001.genome.CDS.2177 or CCESR16_IDBA.bin.001.genome.CDS.543 or CCESR16_IDBA.bin.001.genome.CDS.3260 or CCESR16_IDBA.bin.001.genome.CDS.5595 or CCESR16_IDBA.bin.001.genome.CDS.153

5. dichloromethane chloride lyase adding H2O chloride hydrolysing formaldehyde forming c2, EC 4.5.1.3
   H2O + Dichloromethane <-> Formaldehyde + 2 H+ + 2 Cl-  (cytosol_2)
   Genes: CCESR16_IDBA.bin.001.genome.CDS.3173 or CCESR16_IDBA.bin.001.genome.CDS.4510 or CCESR16_IDBA.bin.001.genome.CDS.5123 or CCESR16_IDBA.bin.001.genome.CDS.1931 or CCESR16_IDBA.bin.001.genome.CDS.1859 or CCESR16_IDBA.bin.001.genome.CDS.5072 or CCESR16_IDBA.bin.001.genome.CDS.541 or CCESR16_IDBA.bin.001.genome.CDS.4475

Genes: CCESR16_IDBA.bin.002.genome.CDS.3536, CCESR16_IDBA.bin.001.genome.CDS.1625, CCESR16_IDBA.bin.001.genome.CDS.2177, CCESR16_IDBA.bin.001.genome.CDS.543, CCESR16_IDBA.bin.001.genome.CDS.3260, CCESR16_IDBA.bin.001.genome.CDS.5595, CCESR16_IDBA.bin.001.genome.CDS.153, CCESR16_IDBA.bin.001.genome.CDS.3173, CCESR16_IDBA.bin.001.genome.CDS.4510, CCESR16_IDBA.bin.001.genome.CDS.5123, CCESR16_IDBA.bin.001.genome.CDS.1931, CCESR16_IDBA.bin.001.genome.CDS.1859, CCESR16_IDBA.bin.001.genome.CDS.5072, CCESR16_IDBA.bin.001.genome.CDS.541, CCESR16_IDBA.bin.001.genome.CDS.4475